One subsystem of L_lactis_310 (DriesClose/Validation-PaRMMoSaHN), a genome-scale metabolic model of an organism or community that the file does not name: 11 reactions and 4 genes.

1. Acetyl-CoA:acetyl-CoA C-acetyltransferase, EC 2.3.1.16, 2.3.1.9
   2 Acetyl-CoA <=> CoA + Acetoacetyl-CoA  (cytosol)
   Genes: MAHDIM_08525 or MAHDIM_10125

2. (R)-3-Hydroxybutanoyl-CoA:NADP+ oxidoreductase, EC 1.1.1.36
   H+ + NADPH + Acetoacetyl-CoA => NADP + (R)-3-Hydroxybutanoyl-CoA  (cytosol)
   Genes: MAHDIM_04620 or MAHDIM_10140

3. (S)-3-Hydroxybutanoyl-CoA:NADP+ oxidoreductase, EC 1.1.1.36
   2 H+ + NADPH + Acetoacetyl-CoA => NADP + 3-Hydroxybutanoyl-CoA  (cytosol)
   Genes: MAHDIM_04620 or MAHDIM_10140

4. 3_Hydroxybutyryl_CoA_reductase, EC 1.1.1.36
   NAD + M_3_Hydroxybutyryl_CoA <=> 2 H+ + NADH + Acetoacetyl-CoA  (cytosol)
   Genes: MAHDIM_04620 or MAHDIM_10140

5. butanoyl-CoA:acetyl-CoA C-butanoyltransferase, EC 2.3.1.9, 2.3.1.16
   Acetyl-CoA + Butyryl-CoA <=> CoA + 3-Oxohexanoyl-CoA  (cytosol)
   Genes: MAHDIM_08525 or MAHDIM_10125

6. (3R)-3-Hydroxyacyl-CoA:NADP+ oxidoreductase, EC 1.1.1.36
   H+ + NADPH + 3-Oxohexanoyl-CoA <=> NADP + (R)-Hydroxyhexanoyl-CoA  (cytosol)
   Genes: MAHDIM_04620 or MAHDIM_10140

7. (3R)-3-Hydroxyacyl-CoA:NADP+ oxidoreductase, EC 1.1.1.36
   NADP + (R)-3-Hydroxyacyl-CoA <=> H+ + NADPH + 3-Oxoacyl-CoA  (cytosol)
   Genes: MAHDIM_04620 or MAHDIM_10140

8. (3R)-3-Hydroxyacyl-CoA:NADP+ oxidoreductase, EC 1.1.1.36
   H+ + NADPH + 3-Oxodecanoyl-CoA <=> NADP + (R)-Hydroxydecanoyl-CoA  (cytosol)
   Genes: MAHDIM_04620 or MAHDIM_10140

9. (R)-Hydroxyacyl-CoA:NADP oxidoreductase, EC 1.1.1.36
   H+ + NADPH + 3-Oxododecanoyl-CoA <=> NADP + (R)-3-Hydroxydodecanoyl-CoA  (cytosol)
   Genes: MAHDIM_04620 or MAHDIM_10140

10. (3R)-3-Hydroxyacyl-CoA:NADP+ oxidoreductase, EC 1.1.1.36
   H+ + NADPH + 3-Oxotetradecanoyl-CoA <=> NADP + (R)-3-hydroxytetradecanoyl-coa  (cytosol)
   Genes: MAHDIM_04620 or MAHDIM_10140

11. (3R)-3-Hydroxyacyl-CoA:NADP+ oxidoreductase, EC 1.1.1.36
   H+ + NADPH + 3-Oxooctanoyl-CoA <=> NADP + (R)-Hydroxyoctanoyl-CoA  (cytosol)
   Genes: MAHDIM_04620 or MAHDIM_10140

Genes: MAHDIM_08525, MAHDIM_10125, MAHDIM_04620, MAHDIM_10140

Subsystem: PWY-8425